Cardiolipin Biosynthesis CL(a-13:0/a-17:0/i-21:0/i-12:0)[rac] (SMP0419076)

Organism: Mus musculus
Category: Metabolite Pathway / Metabolic

Summary:
Cardiolipin (CL) is an important component of the inner mitochondrial membrane where it constitutes about 20% of the total lipid composition. It is essential for the optimal function of numerous enzymes that are involved in mitochondrial energy metabolism (Wikipedia). Cardiolipin biosynthesis occurs mainly in the mitochondria, but there also exists an alternative synthesis route for CDP-diacylglycerol that takes place in the endoplasmic reticulum. This second route may supplement this pathway. All membrane-localized enzymes are coloured dark green in the image. First, dihydroxyacetone phosphate (or glycerone phosphate) from glycolysis is used by the cytosolic enzyme glycerol-3-phosphate dehydrogenase [NAD(+)] to synthesize sn-glycerol 3-phosphate. Second, the mitochondrial outer membrane enzyme glycerol-3-phosphate acyltransferase esterifies an acyl-group to the sn-1 position of sn-glycerol 3-phosphate to form 1-acyl-sn-glycerol 3-phosphate (lysophosphatidic acid or LPA). Third, the enzyme 1-acyl-sn-glycerol-3-phosphate acyltransferase converts LPA into phosphatidic acid (PA or 1,2-diacyl-sn-glycerol 3-phosphate) by esterifying an acyl-group to the sn-2 position of the glycerol backbone. PA is then transferred to the inner mitochondrial membrane to continue cardiolipin synthesis. Fourth, magnesium-dependent phosphatidate cytidylyltransferase catalyzes the conversion of PA into CDP-diacylglycerol. Fifth, CDP-diacylglycerol--glycerol-3-phosphate 3-phosphatidyltransferase synthesizes phosphatidylglycerophosphate (PGP). Sixth, phosphatidylglycerophosphatase and protein-tyrosine phosphatase dephosphorylates PGP to form phosphatidylglycerol (PG). Last, cardiolipin synthase catalyzes the synthesis of cardiolipin by transferring a phosphatidyl group from a second CDP-diacylglycerol to PG. It requires a divalent metal cation cofactor.

Proteins:
Glycerol-3-phosphate dehydrogenase [NAD(+)], cytoplasmic (Gpd1, P13707); Glycerol-3-phosphate dehydrogenase [NAD(+)], cytoplasmic (Gpd1, Q5DTS5); 1-Acyl-sn-glycerol-3-phosphate acyltransferase epsilon (Agpat5, Q9D1E8); 1-acyl-sn-glycerol-3-phosphate acyltransferase epsilon (Agpat5, Q8CGN6); Phosphatidate cytidylyltransferase 2 (Cds2, Q99L43); Phosphatidate cytidylyltransferase 2 (Cds2, Q6NSU1); CDP-diacylglycerol--glycerol-3-phosphate 3-phosphatidyltransferase, mitochondrial (Pgs1, Q8BHF7); CDP-diacylglycerol--glycerol-3-phosphate 3-phosphatidyltransferase, mitochondrial (Pgs1, Q8R4R7); Phosphatidylglycerophosphatase and protein-tyrosine phosphatase 1 (Ptpmt1, Q66GT5); Phosphatidylglycerophosphatase and protein-tyrosine phosphatase 1 (Ptpmt1, Q9D622); Glycerol-3-phosphate acyltransferase; Cardiolipin synthase

Genes in the diagram:
Gpam, Crls1

Metabolites:
Anteisoheptadecanoyl-CoA; Anteisotridecanoyl-CoA; CDP-DG(a-13:0/a-17:0); CDP-DG(i-21:0/i-12:0); Coenzyme A; Cytidine monophosphate; Cytidine triphosphate; Dihydroxyacetone phosphate; Glycerol 3-phosphate; Hydrogen Ion; LysoPA(a-13:0/0:0); NAD; NADH; PA(a-13:0/a-17:0); PG(16:0/16:0); PGP(a-13:0/a-17:0); Phosphate; Pyrophosphate; Water

Reactions among these elements:
1. Dihydroxyacetone phosphate + NADH => Glycerol 3-phosphate + NAD; enzyme: Glycerol-3-phosphate dehydrogenase [NAD(+)], cytoplasmic (Gpd1)
2. Anteisotridecanoyl-CoA + Glycerol 3-phosphate => Coenzyme A + LysoPA(a-13:0/0:0); enzyme: Glycerol-3-phosphate acyltransferase
3. LysoPA(a-13:0/0:0) + Anteisoheptadecanoyl-CoA => PA(a-13:0/a-17:0) + Coenzyme A; enzyme: 1-Acyl-sn-glycerol-3-phosphate acyltransferase epsilon
4. Cytidine triphosphate + PA(a-13:0/a-17:0) => Pyrophosphate + CDP-DG(a-13:0/a-17:0); enzyme: Phosphatidate cytidylyltransferase 2
5. CDP-DG(a-13:0/a-17:0) + Glycerol 3-phosphate => PGP(a-13:0/a-17:0) + Cytidine monophosphate; enzyme: CDP-diacylglycerol--glycerol-3-phosphate 3-phosphatidyltransferase, mitochondrial

References:
PMID 3027100, PMID 3755721, PMID 3015943, PMID 1721057, PMID 16682971, PMID 16141072